Glycine and Serine Metabolism in an organism or community that the file does not name
Subsystem of SRR9206322.asm1 (Gibbons-Lab/2021_microbiome_course_data), a genome-scale metabolic model of an organism or community that the file does not name. It holds 14 reactions and 16 genes.
The model file names no subsystems; reactions are grouped by the subsystem or pathway that their identifiers have in BiGG, VMH, KEGG or MetaCyc, so a group may be only a fragment of its pathway.

- (S)-2-Hydroxyglutarate + NAD+ <-> 2-Oxoglutarate + H+ + NADH in the cytosol. (S)-alpha-hydroxyglutarate dehydrogenase (EC 1.1.1.272, 1.1.1.399), encoded by k141_77_149.
- NADP+ + D-Serine <-> 2-Aminomalonate semialdehyde + H+ + NADPH in the cytosol. D-serine dehydrogenase, encoded by k141_18_10.
- NADP+ + L-Serine <-> 2-Aminomalonate semialdehyde + H+ + NADPH in the cytosol. L-serine dehydrogenase (EC 1.1.1.276), encoded by k141_18_10.
- ATP + (R)-Glycerate -> D-Glycerate 2-phosphate + ADP + H+ in the cytosol. Glycerate kinase (EC 2.7.1.165, 2.7.1.31), encoded by k141_60_141.
- L-Aspartate 4-semialdehyde + H+ + NADH -> L-Homoserine + NAD+ in the cytosol. Homoserine dehydrogenase  NADH   irreversible (EC 1.1.1.3), encoded by k141_30_39.
- 3-Phospho-D-glycerate + NAD+ -> 3-Phosphohydroxypyruvate + H+ + NADH in the cytosol. Phosphoglycerate dehydrogenase (EC 1.1.1.95), encoded by k141_26_64 or k141_39_20 or k141_72_39 or k141_77_149.
- 3-Phosphohydroxypyruvate + L-Glutamate -> 2-Oxoglutarate + O-Phospho-L-serine in the cytosol. Phosphoserine transaminase (EC 2.6.1.52), encoded by k141_39_19.
- H2O + O-Phospho-L-serine -> Phosphate + L-Serine in the cytosol. Phosphoserine phosphatase (L-serine) (EC 3.1.3.3), encoded by k141_85_2.
- L-Serine + 5,6,7,8-Tetrahydrofolate <-> Glycine + H2O + 5,10-Methylenetetrahydrofolate in the cytosol. Glycine hydroxymethyltransferase, reversible (EC 2.1.2.1), encoded by k141_39_63.
- Acetyl-CoA + Glycine <-> L-2-Amino-3-oxobutanoate + CoA in the cytosol. Glycine C-acetyltransferase (EC 2.3.1.29, 2.3.1.37), encoded by k141_52_149.
- L-Serine -> Ammonium + Pyruvate in the cytosol. L-serine deaminase (EC 4.3.1.15, 4.3.1.17, 4.3.1.19), encoded by k141_23_15 or k141_34_19.
- H2O + O-Phospho-L-serine -> Phosphate + L-Serine in the periplasm. Phospho-L-serine phosphatase (periplasmic) (EC 3.1.3.3), encoded by k141_1_8.
- D-Serine -> Ammonium + Pyruvate in the cytosol. D-serine deaminase (EC 4.3.1.18), encoded by k141_23_15.
- NAD+ + L-Threonine -> L-2-Amino-3-oxobutanoate + H+ + NADH in the cytosol. L-threonine dehydrogenase (EC 1.1.1.103), encoded by k141_52_148 or k141_77_108.